One subsystem of 1806053.29 (emmamglass/Bacterial_Pathogens_GENRE_Database), a genome-scale metabolic model of Corynebacterium diphtheriae bv. mitis: 11 reactions and 24 genes.
The model file names no subsystems; reactions are grouped by the subsystem or pathway that their identifiers have in BiGG, VMH, KEGG or MetaCyc, so a group may be only a fragment of its pathway.
Gene identifiers with a prefix, such as cdb:CDBH8_0951, appear to be sequence matches in KEGG and can belong to other species.

1. N-Succinyl-LL-2,6-diaminoheptanedioate amidohydrolase, EC 3.5.1.18
   N-Succinyl-L-2,6-diaminopimelate + H2O ⇌ Succinate + LL-2,6-Diaminopimelate  (cytosol)
   Genes: cdb:CDBH8_0951 or tuz:TUZN_0202 or ssob:DK181_02715

2. DAPE, EC 5.1.1.7
   LL-2,6-Diaminopimelate ⇌ meso-2,6-Diaminopimelate  (cytosol)
   Genes: cdi:DIP1442

3. Udp-N-Acetylmuramoyl-L-Alanyl-D-Glutamate:(L)-Meso-2,6-Diaminoheptanedioate Gamma-Ligase (Adp-Forming), EC 6.3.2.13
   meso-2,6-Diaminopimelate + ATP + UDP-N-acetylmuramoyl-L-alanyl-D-glutamate → UDP-N-acetylmuramoyl-L-alanyl-D-gamma-glutamyl-meso-2-6-diaminopimelate + ADP + Phosphate + H+  (cytosol)
   Genes: cdp:CD241_1539 or smur:BWP33_05770

4. UDP-N-acetylmuramoyl-L-alanyl-D-glutamyl-meso-2,6-diaminopimeloyl-D-alanyl-D-alanine synthetase, EC 6.3.2.10, 6.3.2.15
   ATP + Ala-Ala + UDP-N-acetylmuramoyl-L-alanyl-D-gamma-glutamyl-meso-2-6-diaminopimelate ⇌ ADP + Phosphate + H+ + UDP-N-acetylmuramoyl-L-alanyl-D-glutamyl-6-carboxy-L-lysyl-D-alanyl- D-alanine  (cytosol)
   Genes: halk:CUU95_12670 or cdr:CDHC03_1514 or thu:AC731_011185 or hmo:HM1_1592 or slac:SKTS_14590

5. DAP-decarboxylase, EC 4.1.1.20
   H+ + meso-2,6-Diaminopimelate → CO2 + L-Lysine  (cytosol)
   Genes: cdh:CDB402_0911

6. N6-(L-1,3-Dicarboxypropyl)-L-Lysine:Nad+ Oxidoreductase (L-Lysine-Forming), EC 1.5.1.7
   Saccharopine + H2O + NAD ⇌ NADH + 2-Oxoglutarate + L-Lysine + H+  (cytosol)
   Genes: brw:GOP56_10735

7. N-Succinyl-L-2,6-Diaminoheptanedioate:2-Oxoglutarate Amino-Transferase, EC 2.6.1.17
   2-Oxoglutarate + N-Succinyl-L-2,6-diaminopimelate ⇌ L-Glutamate + N-Succinyl-L-2-amino-6-oxopimelate  (cytosol)
   Genes: cde:CDHC02_0706 or crd:CRES_0728 or cds:CDC7B_0712 or cdp:CD241_1101

8. 2-Aminoadipic Aminotransferase, EC 2.6.1.39
   L-2-Aminoadipate + 2-Oxoglutarate ⇌ 2-Oxoadipate + L-Glutamate  (cytosol)
   Genes: svu:B1H20_11465 or pft:JBW_04222 or cfm:BJL90_18620 or kbs:EPA93_25850

9. Succinyl-Coa:2,3,4,5-Tetrahydropyridine-2,6-Dicarboxylate N-Succinyltransferase, EC 2.3.1.117
   tetrahydrodipicolinate + H2O + Succinyl-CoA ⇌ N-Succinyl-L-2-amino-6-oxopimelate + CoA  (cytosol)
   Genes: cdb:CDBH8_0950 or cds:CDC7B_0892

10. (S)-2,3,4,5-tetrahydropyridine-2,6-dicarboxylate:NAD(P)+ oxidoreductase, EC 1.3.1.26
   NAD + tetrahydrodipicolinate ⇌ Dihydrodipicolinate + NADH + H+  (cytosol)
   Genes: cdi:DIP1466

11. (S)-2,3,4,5-tetrahydropyridine-2,6-dicarboxylate:NAD(P)+ oxidoreductase, EC 1.3.1.26
   NADP + tetrahydrodipicolinate ⇌ NADPH + H+ + Dihydrodipicolinate  (cytosol)
   Genes: cdi:DIP1466

Subsystem: Lysine biosynthesis